Carbon fixation pathways in prokaryotes - Rhodococcus sp. PD04
KEGG pathway rhpd00720
Organism: Rhodococcus sp. PD04 (Prokaryotes > Bacteria > Actinomycetota > Rhodococcus)
The steps and any description are KEGG's general ones. This genome's genes are matched to them by orthology.
Only part of this genome's gene assignments is listed here.
Class: Metabolism > Energy metabolism

Carbon fixation is an important pathway for autotrophs living in various environments. Plants and cyanobacteria fix CO2 as organic compounds using solar energy mainly by the reductive pentose phosphate cycle (also called Calvin cycle, Calvin-Benson cycle, or Calvin-Benson-Bassham cycle). There are, at least, five additional carbon fixation pathways known to exist in autotrophic bacteria and archaea, which differ in reducing compounds, energy source, and oxygen sensitivity of enzymes. (i) The reductive citric acid cycle (Arnon-Buchanan cycle) is found in microaerophiles and anaerobes, such as green sulfur bacteria. In one complete turn of this cycle, four molecules of CO2 are fixed by the enzymes that are sensitive to oxygen, resulting in the production of one molecule of oxaloacetate, which is itself an intermediate of the cycle. (ii) The reductive acetyl-CoA pathway (Wood-Ljungdahl pathway) is found in strictly anaerobic bacteria and archaea (Proteobacteria, Planctomycetes, Spirochaetes, and Euryarchaeota), some of which are methane-forming. A bifunctional enzyme, carbon monoxide dehydrogenase/acetyl-CoA synthase, catalyzes the reactions from CO2 to CO and from CO2 to a methyl group, and then to generate acetyl-CoA. (iii) The 3-hydroxypropionate bicycle is found in some green non-sulphur bacteria of the family Chloroflexaceae. In one complete turn of this bicycle, three molecules of bicarbonate are converted into one molecule of pyruvate. In addition, this bicycle provides the secondary benefit of useful intermediates for biosynthesis: acetyl-CoA, glyoxylate, and succinyl-CoA. (iv) The hydroxypropionate-hydroxybutyrate cycle is found in aerobic Crenarchaeota, Acidianus, Metallosphaera, and Sulfolobales. Some of the intermediates and the carboxylation reactions are the same as in the 3-hydroxypropionate bicycle. One complete turn of this cycle generates two molecules of acetyl-CoA, one of which is reutilized in the the cycle and the other is removed for cell material biosynthesis. (v) The dicarboxylate-hydroxybutyrate cycle was named after its intermediates: succinate (a kind of dicarboxylate) and hydroxybutyrate. This cycle has been found only in Ignicoccus hospitals, a strictly anaerobic hyperthermophilic archaea. Recent genome study suggests that this cycle may exist in Desulfurococcales (to which Ignicoccus belongs) and Thermoproteales (a taxon close to the origin of archaea). The first half of the cycle, from acetyl-CoA to succinate-CoA, corresponds to the reductive citric acid cycle and the latter half of the cycle, from succinate-CoA to two molecules of acetyl-CoA, corresponds to the hydroxypropionate-hydroxybutyrate cycle.

Phosphate acetyltransferase-acetate kinase pathway, acetyl-CoA => acetate (module M00579, complete in this genome):
1) Acetyl-CoA <=> Acetyl phosphate. Acetyl-CoA + Orthophosphate <=> CoA + Acetyl phosphate (R00230, EC 2.3.1.8). Catalysed by phosphate acetyltransferase: pta (U9J23_18865).
2) Acetyl phosphate <=> Acetate. ATP + Acetate <=> ADP + Acetyl phosphate (R00315, EC 2.7.2.1). Catalysed by acetate kinase: U9J23_18860.

Reductive citrate cycle (Arnon-Buchanan cycle) (module M00173, partly present):
1) Acetyl-CoA => Pyruvate. 2 Reduced ferredoxin + Acetyl-CoA + CO2 + 2 H+ <=> 2 Oxidized ferredoxin + Pyruvate + CoA (R01196, EC 1.2.7.11). Catalysed by 2-oxoglutarate/2-oxoacid ferredoxin oxidoreductase subunit alpha: U9J23_20870, U9J23_23005; 2-oxoglutarate/2-oxoacid ferredoxin oxidoreductase subunit beta: U9J23_20865, U9J23_23000.
2) Pyruvate => Phosphoenolpyruvate. ATP + Pyruvate + H2O <=> AMP + Phosphoenolpyruvate + Orthophosphate (R00199, EC 2.7.9.2). Catalysed by pyruvate, water dikinase: ppsA (U9J23_13810).
3) Phosphoenolpyruvate => Oxaloacetate. Orthophosphate + Oxaloacetate <=> H2O + Phosphoenolpyruvate + CO2 (R00345, EC 4.1.1.31). Catalysed by phosphoenolpyruvate carboxylase: ppc (U9J23_11040).
- Alternative to steps 2-3: Pyruvate => Oxaloacetate. ATP + Pyruvate + HCO3- <=> ADP + Orthophosphate + Oxaloacetate (R00344, EC 6.4.1.1). Catalysed by pyruvate carboxylase: U9J23_09420.
4) Oxaloacetate => (S)-Malate. Reaction R00342.
5) (S)-Malate <=> Fumarate. (S)-Malate <=> Fumarate + H2O (R01082, EC 4.2.1.2). Catalysed by fumarate hydratase, class I: U9J23_06430; fumarate hydratase, class II: U9J23_05855.
6) Fumarate <=> Succinate. Quinone + Succinate <=> Hydroquinone + Fumarate (R02164, EC 1.3.5.1). Catalysed by succinate dehydrogenase flavoprotein subunit: sdhA (U9J23_16725); succinate dehydrogenase iron-sulfur subunit: U9J23_16730; succinate dehydrogenase cytochrome b subunit: sdhC (U9J23_16715).
7) Succinate => Succinyl-CoA. ATP + Succinate + CoA <=> ADP + Orthophosphate + Succinyl-CoA (R00405, EC 6.2.1.5). Catalysed by succinyl-CoA synthetase alpha subunit: sucD (U9J23_05060); succinyl-CoA synthetase beta subunit: sucC (U9J23_05055).
8) Succinyl-CoA => 2-Oxoglutarate. 2 Reduced ferredoxin + Succinyl-CoA + CO2 + 2 H+ <=> 2 Oxidized ferredoxin + 2-Oxoglutarate + CoA (R01197, EC 1.2.7.11, 1.2.7.3). Catalysed by 2-oxoglutarate/2-oxoacid ferredoxin oxidoreductase subunit alpha: U9J23_20870, U9J23_23005; 2-oxoglutarate/2-oxoacid ferredoxin oxidoreductase subunit beta: U9J23_20865, U9J23_23000.
9) 2-Oxoglutarate => Isocitrate. Isocitrate + NADP+ <=> 2-Oxoglutarate + CO2 + NADPH + H+ (R00267, EC 1.1.1.42). Catalysed by isocitrate dehydrogenase: U9J23_11910, U9J23_16775.
10) Isocitrate => cis-Aconitate. Isocitrate <=> cis-Aconitate + H2O (R01900, EC 4.2.1.3). Catalysed by aconitate hydratase A / 2-methylisocitrate dehydratase: U9J23_07425, acnA (U9J23_11200), acnA (U9J23_16765).
11) cis-Aconitate => Citrate. Citrate <=> cis-Aconitate + H2O (R01325, EC 4.2.1.3). Catalysed by aconitate hydratase A / 2-methylisocitrate dehydratase: U9J23_07425, acnA.
12) Citrate => (3S)-Citryl-CoA. Reaction R01322.
13) (3S)-Citryl-CoA => Oxaloacetate + Acetyl-CoA. Reaction R00354.

Further reactions:
- Propenoyl-CoA => Propanoyl-CoA. Propanoyl-CoA + NADP+ <=> Propenoyl-CoA + NADPH + H+ (R00919, EC 1.3.1.84). Catalysed by acryloyl-coenzyme A reductase: U9J23_24640.
- (S)-Methylmalonyl-CoA => (R)-Methylmalonyl-CoA. (R)-Methylmalonyl-CoA <=> (S)-Methylmalonyl-CoA (R02765, EC 5.1.99.1). Catalysed by methylmalonyl-CoA/ethylmalonyl-CoA epimerase: mce (U9J23_08540).
- (R)-Methylmalonyl-CoA <=> Succinyl-CoA (R00833, EC 5.4.99.2). Catalysed by methylmalonyl-CoA mutase: mutA (U9J23_11500), scpA (U9J23_11505); methylmalonyl-CoA mutase, N-terminal domain: U9J23_21495; methylmalonyl-CoA mutase, C-terminal domain: U9J23_21490.
- 2-Methylfumaryl-CoA <=> 3-Methylfumaryl-CoA (R09283, EC 5.4.1.3). Catalysed by 2-methylfumaryl-CoA isomerase: U9J23_23595.
- Acetoacetyl-CoA => Acetyl-CoA. 2 Acetyl-CoA <=> CoA + Acetoacetyl-CoA (R00238, EC 2.3.1.9). Catalysed by acetyl-CoA C-acetyltransferase: U9J23_01805, U9J23_02890, U9J23_03075, U9J23_05410, U9J23_08070, U9J23_08545, U9J23_20500, U9J23_21105, U9J23_21385, U9J23_22715, U9J23_23560.
- 10-Formyltetrahydrofolate => 5,10-Methenyltetrahydrofolate. 5,10-Methenyltetrahydrofolate + H2O <=> 10-Formyltetrahydrofolate + H+ (R01655, EC 3.5.4.9). Catalysed by methylenetetrahydrofolate dehydrogenase (NADP+) / methenyltetrahydrofolate cyclohydrolase: U9J23_16790.
- 5,10-Methenyltetrahydrofolate => 5,10-Methylenetetrahydrofolate. 5,10-Methylenetetrahydrofolate + NADP+ <=> 5,10-Methenyltetrahydrofolate + NADPH (R01220, EC 1.5.1.5). Catalysed by methylenetetrahydrofolate dehydrogenase (NADP+) / methenyltetrahydrofolate cyclohydrolase: U9J23_16790.
- 5,10-Methylenetetrahydrofolate => 5-Methyltetrahydrofolate. 5-Methyltetrahydrofolate + NAD+ <=> 5,10-Methylenetetrahydrofolate + NADH + H+ (R07168, EC 1.5.1.54). Catalysed by methylenetetrahydrofolate reductase (NADH): metF (U9J23_14520).
- Acetate => Acetyl-CoA. ATP + Acetate + CoA <=> AMP + Diphosphate + Acetyl-CoA (R00235, EC 6.2.1.1). Catalysed by acetyl-CoA synthetase: acs (U9J23_02120), U9J23_09710.

Modules complete in this genome:
- Phosphate acetyltransferase-acetate kinase pathway, acetyl-CoA => acetate (M00579)
